One subsystem of ecModel_batch (SysBioChalmers/EnzymeConstrained_humanModels), a genome-scale metabolic model of Homo sapiens: 393 reactions and 385 genes (part 1 of 2).

1. (No1)
   cocaine [cytosol] + H2O [cytosol] + 1.1958e-07 prot_O00748 [extracellular] → benzoate [cytosol] + ecgonine-methyl ester [cytosol] + H+ [cytosol]
   Genes: CES2

2. (No1)
   cocaine [endoplasmic reticulum] + H2O [endoplasmic reticulum] + 1.1958e-07 prot_O00748 [extracellular] → benzoate [endoplasmic reticulum] + ecgonine-methyl ester [endoplasmic reticulum] + H+ [endoplasmic reticulum]
   Genes: CES2

3. (arm)
   hippurate + SAM → pmet_HMR_9474  (cytosol)
   Genes: COMT or LRRC51

4. (No1)
   0.00028058 prot_P21964 [extracellular] + pmet_HMR_9474 [cytosol] → H+ [cytosol] + O-methylhippurate [cytosol] + SAH [cytosol]
   Genes: COMT

5. (No2)
   0.00028058 prot_Q8WZ04 [extracellular] + pmet_HMR_9474 [cytosol] → H+ [cytosol] + O-methylhippurate [cytosol] + SAH [cytosol]
   Genes: LRRC51

6. (arm)
   gamma-glutamyl-beta-cyanoalanine + H2O → pmet_HMR_9571  (extracellular)
   Genes: GGT1 or GGT7

7. (No1)
   2.4155e-07 prot_P19440 + pmet_HMR_9571 → glutamate + H+ + L-3-cyanoalanine  (extracellular)
   Genes: GGT1

8. (arm)
   glutamate + 2 H+ + L-3-cyanoalanine → pmet_HMR_9572  (extracellular)
   Genes: GGT1 or GGT7

9. (No1)
   2.4155e-07 prot_P19440 + pmet_HMR_9572 → CO2 + gamma-glutamyl-3-aminopropiononitrile + H2O  (extracellular)
   Genes: GGT1

10. (No2)
   2.4155e-07 prot_Q9UJ14 + pmet_HMR_9572 → CO2 + gamma-glutamyl-3-aminopropiononitrile + H2O  (extracellular)
   Genes: GGT7

11. (No2)
   2.4155e-07 prot_Q9UJ14 + pmet_HMR_9571 → glutamate + H+ + L-3-cyanoalanine  (extracellular)
   Genes: GGT7

12. HMR_9489, EC 3.1.3.17
   [phosphorylase A] + 4 H2O → 2 [phosphorylase B] + 4 H+ + 4 Pi  (cytosol)

13. (arm)
   2 [phosphorylase B] + 4 ATP → pmet_HMR_9488  (cytosol)
   Genes: PHKA2 or CALM2 or PHKG2 or CALM3 or CALM1

14. (No1)
   pmet_HMR_9488 [cytosol] + 1.1455e-05 prot_P46019 [extracellular] → [phosphorylase A] [cytosol] + 4 ADP [cytosol]
   Genes: PHKA2

15. (No2)
   pmet_HMR_9488 [cytosol] + 1.1455e-05 prot_P0DP24 [extracellular] → [phosphorylase A] [cytosol] + 4 ADP [cytosol]
   Genes: CALM2

16. (No3)
   pmet_HMR_9488 [cytosol] + 1.1455e-05 prot_P15735 [extracellular] → [phosphorylase A] [cytosol] + 4 ADP [cytosol]
   Genes: PHKG2

17. (No4)
   pmet_HMR_9488 [cytosol] + 1.1455e-05 prot_P0DP25 [extracellular] → [phosphorylase A] [cytosol] + 4 ADP [cytosol]
   Genes: CALM3

18. (No5)
   pmet_HMR_9488 [cytosol] + 1.1455e-05 prot_P0DP23 [extracellular] → [phosphorylase A] [cytosol] + 4 ADP [cytosol]
   Genes: CALM1

19. HMR_9494, EC 3.1.3.53
   [myosin light chain]-phosphate + H2O → m00190c + H+ + Pi  (cytosol)

20. (arm)
   m00190c + ATP → pmet_HMR_9493  (cytosol)
   Genes: MYLK or OBSL1

21. (No1)
   pmet_HMR_9493 [cytosol] + 5.3729e-05 prot_Q15746 [extracellular] → [myosin light chain]-phosphate [cytosol] + ADP [cytosol]
   Genes: MYLK

22. (No2)
   pmet_HMR_9493 [cytosol] + 5.3729e-05 prot_O75147 [extracellular] → [myosin light chain]-phosphate [cytosol] + ADP [cytosol]
   Genes: OBSL1

23. (arm)
   [pyruvate dehydrogenase (acetyl transferring)]-phosphate + H2O → pmet_HMR_9516  (cytosol)
   Genes: PDP1 or PDP2

24. (No1)
   pmet_HMR_9516 [cytosol] + 4.8309e-05 prot_Q9P0J1 [extracellular] → [pyruvate dehydrogenase (acetyl transferring)] [cytosol] + Pi [cytosol]
   Genes: PDP1

25. (arm)
   [pyruvate dehydrogenase (acetyl transferring)] + ATP → pmet_HMR_9517  (cytosol)
   Genes: PDK4 or PDK2 or PDK3 or PDK1

26. (No1)
   8.8183e-05 prot_Q16654 [extracellular] + pmet_HMR_9517 [cytosol] → [pyruvate dehydrogenase (acetyl transferring)]-phosphate [cytosol] + ADP [cytosol] + H+ [cytosol]
   Genes: PDK4

27. (No2)
   pmet_HMR_9517 [cytosol] + 8.8183e-05 prot_Q15119 [extracellular] → [pyruvate dehydrogenase (acetyl transferring)]-phosphate [cytosol] + ADP [cytosol] + H+ [cytosol]
   Genes: PDK2

28. (No3)
   pmet_HMR_9517 [cytosol] + 8.8183e-05 prot_Q15120 [extracellular] → [pyruvate dehydrogenase (acetyl transferring)]-phosphate [cytosol] + ADP [cytosol] + H+ [cytosol]
   Genes: PDK3

29. (No4)
   pmet_HMR_9517 [cytosol] + 8.8183e-05 prot_Q15118 [extracellular] → [pyruvate dehydrogenase (acetyl transferring)]-phosphate [cytosol] + ADP [cytosol] + H+ [cytosol]
   Genes: PDK1

30. (No2)
   pmet_HMR_9516 [cytosol] + 4.8309e-05 prot_Q9P2J9 [extracellular] → [pyruvate dehydrogenase (acetyl transferring)] [cytosol] + Pi [cytosol]
   Genes: PDP2

31. (No1)
   GTP [cytosol] + L-hydroxylysine [cytosol] + 0.00019984 prot_A2RU49 [extracellular] → GDP [cytosol] + 5-Phosphonooxy-L-lysine [cytosol]
   Genes: HYKK

32. (No1)
   H2O [cytosol] + 5-Phosphonooxy-L-lysine [cytosol] + 0.0086806 prot_Q8IUZ5 [extracellular] → 2-aminoadipate 6-semialdehyde [cytosol] + H+ [cytosol] + NH3 [cytosol] + Pi [cytosol]
   Genes: PHYKPL

33. (reversible) (No1)
   GDP [cytosol] + 5-Phosphonooxy-L-lysine [cytosol] + 2.5253e-06 prot_A2RU49 [extracellular] → GTP [cytosol] + L-hydroxylysine [cytosol]
   Genes: HYKK

34. (arm)
   [protein] + ATP → pmet_HMR_9577  (cytosol)
   Genes: (TGFBR1 and TGFBR2) or (IKBKB and CHUK) or (CSNK2A2 and CSNK2A1) or (CDK8 and CDK19) or (RAF1 and BRAF) or CAMKK1 or PRKAR2B or MAP3K14 or MAP3K9 or CDKL3 or MARK4 or CDKL5 or CAMK1G or CDK11A or DYRK4 or MAP4K3 or MAP4K5 or CLK1 or PRKCH or VRK2 or MAP2K3 or DAPK2 or TRIO or MAPK9 or EIF2AK2 or CAMK2B or RIOK2 or CDK17 or WNK1 or HIPK2 or PKN2 or MAP2K4 or SLK or CDK13 or PRKCZ or ROCK1 or MAPK6 or TESK2 or CSNK2A2 or CAMK2A or MAP4K4 or RPS6KA2 or PRKACA or SPEG or MARK2 or STK10 or MAP3K13 or NUAK1 or MARK3 or MAP2K7 or PAK3 or ARAF or MKNK1 or MOK or STK17B or ULK2 or MAP3K4 or MAST2 or EIF2AK1 or NLK or AURKA or MAPKAPK5 or MAP3K20 or MAP3K1 or SRPK1 or CDC7 or MAST3 or MKNK2 or MAPK1 or CDKL1 or VRK1 or RPS6KA5 or STK4 or CSNK2A1 or RIOK3 or PIM2 or CDK16 or STK24 or MAPK3 or SGK3 or RIPK2 or STK3 or DMPK or VRK3 or DYRK1B or AKT2 or PRKD2 or MAST1 or CDK6 or PRKAG2 or LIMK1 or TESK1 or MAPK8 or BMPR1A or MAP3K8 or RPS6KB1 or PRKAR1A or MAP2K6 or HIPK3 or CAMKK2 or MAPK14 or STK38 or CILK1 or PRP4K or TTK or CERT1 or CLK4 or CSNK1A1 or PRKAR2A or NEK11 or MAPKAPK3 or ACVR2B or NEK4 or ACVR1 or STK16 or PASK or STK25 or PRKD3 or AAK1 or AKT3 or CDK18 or NEK2 or RPS6KA1 or STK11 or SGK1 or NEK6 or NEK9 or MASTL or ACVR2A or CIT or PKN1 or CDK2 or ACVR1C or RIOK1 or GTF2F1 or STK35 or WNK4 or MAP2K2 or DYRK2 or PKMYT1 or EIF2AK4 or PRKCSH or PAK4 or MAP3K10 or PNCK or LATS1 or PRKAB2 or PRKAA1 or DSTYK or CSNK1G2 or CDK7 or IRAK2 or CAMK1 or ROCK2 or STK26 or TAOK3 or SRPK2 or MAP3K7 or AMHR2 or CDK4 or ACVR1B or NEK3 or RPS6KC1 or CDK9 or PIM1 or RIPK1 or NEK1 or MAP2K5 or CDK15 or BMPR1B or BMP2K or CDKL2 or MAP3K12 or TSSK4 or ULK3 or PDPK1 or MINK1 or CSNK1D or AKT1 or PLK4 or MAP3K6 or PRKACB or DYRK3 or CDC42BPA or CAMK2D or PLK2 or TLK2 or CASK or TAF1 or CAMK2G or PAK1 or ATM or CHEK1 or TAOK2 or LATS2 or CSNK1G3 or NEK7 or UHMK1 or CAMK4 or STK32B or PRKCA or LRRK1 or TNIK or CDK20 or BUB1B or SMG1 or DYRK1A or PINK1 or PSKH1 or KALRN or PKN3 or BRSK1 or TAOK1 or SIK3 or NEK8 or RPS6KA4 or TSSK3 or MAPKAPK2 or HIPK1 or STK36 or PRKCI or SNRK or PRKCD or STK17A or CDK5 or FASTK or WNK2 or MELK or STK32C or ILK or WEE1 or MAPK7 or PRKCB or PLK1 or CDK12 or DAPK3 or ULK4 or MAP4K2 or PBK or MLKL or MAP2K1 or CSNK1G1 or STK32A or BUB1 or MAP3K2 or SIK2 or CDK1 or DCLK2 or PRKCE or EIF2AK3 or TP53RK or OXSR1 or MAP3K11 or PLK3 or BRSK2 or ATR or RPS6KB2 or CLK2 or ULK1 or RPS6KA3 or ERN1 or GAK or AURKB or CLK3 or PAK2 or MAPK15 or LMTK1 or LIMK2 or RIPK4 or TBK1 or CHEK2 or PRKX or IRAK1 or PRKD1 or SRPK3 or CDK10 or MAPK11 or BCR or MAPK12 or PRKAR1B or LRRK2 or PIK3R4 or DAPK1 or MAP3K5 or IRAK4 or PIM3 or TLK1 or STK39 or CDC42BPB or MAP3K3 or BMPR2 or WHR1 or CSNK2B or STK38L or CSNK1E or CDK11B or CDK3 or PRKDC or IKBKE

35. (No1)
   pmet_HMR_9577 [cytosol] + 2.8058e-05 prot_P36897 [extracellular] + 2.8058e-05 prot_P37173 [extracellular] → ADP [cytosol] + phosphoprotein [cytosol]
   Genes: TGFBR1 and TGFBR2

36. (arm)
   H2O + phosphoprotein → pmet_HMR_9578  (cytosol)
   Genes: (PPP3CA and PPP3R1) or (PPP2R1A and PPP2CA) or (PPP2CB and PPP2R1A and PPP2R2A) or PPP5C or PHLPP2 or CTDP1 or PPP2R3A or DUSP12 or PHLPP1 or SSH1 or PPM1F or CDKN3 or PPM1A or PPP3CB or DUSP3 or PTPMT1 or DUSP16 or EPM2A or DUSP22 or PPM1G or PPP6C or PPP1R3C or DUSP1 or DUSP4 or PPP3CC or RPAP2 or STYXL1 or DUSP9 or ILKAP or PPP1R1A or PPP2R1B or PPM1B or DUSP5 or DUSP6 or SSH2 or DUSP10 or DUSP11 or CTDSP1 or CTDSPL or DUSP15 or PPP4C or DUSP23 or SSU72 or DUSP19 or PPM1K or DUSP7 or PPM1M or UBLCP1 or DUSP18 or ENSG00000167393 or PPM1D or PPP1CA or SSH3 or CTDSP2 or PPP1R2 or PPP1CC or DUSP28 or PPP1CB or PGAM5 or DUSP14

37. (No1)
   pmet_HMR_9578 [cytosol] + 1.634e-06 prot_P63098 [extracellular] + 1.634e-06 prot_Q08209 [extracellular] → [protein] [cytosol] + H+ [cytosol] + Pi [cytosol]
   Genes: PPP3CA and PPP3R1

38. (No2)
   pmet_HMR_9578 [cytosol] + 1.634e-06 prot_P30153 [extracellular] + 1.634e-06 prot_P67775 [extracellular] → [protein] [cytosol] + H+ [cytosol] + Pi [cytosol]
   Genes: PPP2R1A and PPP2CA

39. (No3)
   pmet_HMR_9578 [cytosol] + 1.634e-06 prot_P30153 [extracellular] + 1.634e-06 prot_P62714 [extracellular] + 1.634e-06 prot_P63151 [extracellular] → [protein] [cytosol] + H+ [cytosol] + Pi [cytosol]
   Genes: PPP2CB and PPP2R1A and PPP2R2A

40. (No4)
   pmet_HMR_9578 [cytosol] + 1.634e-06 prot_P53041 [extracellular] → [protein] [cytosol] + H+ [cytosol] + Pi [cytosol]
   Genes: PPP5C

41. (No5)
   pmet_HMR_9578 [cytosol] + 1.634e-06 prot_Q6ZVD8 [extracellular] → [protein] [cytosol] + H+ [cytosol] + Pi [cytosol]
   Genes: PHLPP2

42. (No6)
   pmet_HMR_9578 [cytosol] + 1.634e-06 prot_Q9Y5B0 [extracellular] → [protein] [cytosol] + H+ [cytosol] + Pi [cytosol]
   Genes: CTDP1

43. (No7)
   pmet_HMR_9578 [cytosol] + 2.8607e-07 prot_Q06190 [extracellular] → [protein] [cytosol] + H+ [cytosol] + Pi [cytosol]
   Genes: PPP2R3A

44. (No8)
   1.0767e-06 prot_Q9UNI6 [extracellular] + pmet_HMR_9578 [cytosol] → [protein] [cytosol] + H+ [cytosol] + Pi [cytosol]
   Genes: DUSP12

45. (No9)
   pmet_HMR_9578 [cytosol] + 1.634e-06 prot_O60346 [extracellular] → [protein] [cytosol] + H+ [cytosol] + Pi [cytosol]
   Genes: PHLPP1

46. (No10)
   1.0767e-06 prot_Q8WYL5 [extracellular] + pmet_HMR_9578 [cytosol] → [protein] [cytosol] + H+ [cytosol] + Pi [cytosol]
   Genes: SSH1

47. (No11)
   pmet_HMR_9578 [cytosol] + 1.634e-06 prot_P49593 [extracellular] → [protein] [cytosol] + H+ [cytosol] + Pi [cytosol]
   Genes: PPM1F

48. (No12)
   1.0767e-06 prot_Q16667 [extracellular] + pmet_HMR_9578 [cytosol] → [protein] [cytosol] + H+ [cytosol] + Pi [cytosol]
   Genes: CDKN3

49. (No13)
   pmet_HMR_9578 [cytosol] + 1.634e-06 prot_P35813 [extracellular] → [protein] [cytosol] + H+ [cytosol] + Pi [cytosol]
   Genes: PPM1A

50. (No14)
   pmet_HMR_9578 [cytosol] + 1.634e-06 prot_P16298 [extracellular] → [protein] [cytosol] + H+ [cytosol] + Pi [cytosol]
   Genes: PPP3CB

51. (No15)
   1.0767e-06 prot_P51452 [extracellular] + pmet_HMR_9578 [cytosol] → [protein] [cytosol] + H+ [cytosol] + Pi [cytosol]
   Genes: DUSP3

52. (No16)
   1.0767e-06 prot_Q8WUK0 [extracellular] + pmet_HMR_9578 [cytosol] → [protein] [cytosol] + H+ [cytosol] + Pi [cytosol]
   Genes: PTPMT1

53. (No17)
   1.0767e-06 prot_Q9BY84 [extracellular] + pmet_HMR_9578 [cytosol] → [protein] [cytosol] + H+ [cytosol] + Pi [cytosol]
   Genes: DUSP16

54. (No18)
   2.8607e-07 prot_O95278 [extracellular] + pmet_HMR_9578 [cytosol] → [protein] [cytosol] + H+ [cytosol] + Pi [cytosol]
   Genes: EPM2A

55. (No19)
   1.0767e-06 prot_Q9NRW4 [extracellular] + pmet_HMR_9578 [cytosol] → [protein] [cytosol] + H+ [cytosol] + Pi [cytosol]
   Genes: DUSP22

56. (No20)
   pmet_HMR_9578 [cytosol] + 1.634e-06 prot_O15355 [extracellular] → [protein] [cytosol] + H+ [cytosol] + Pi [cytosol]
   Genes: PPM1G

57. (No21)
   pmet_HMR_9578 [cytosol] + 1.634e-06 prot_O00743 [extracellular] → [protein] [cytosol] + H+ [cytosol] + Pi [cytosol]
   Genes: PPP6C

58. (No22)
   2.8607e-07 prot_Q9UQK1 [extracellular] + pmet_HMR_9578 [cytosol] → [protein] [cytosol] + H+ [cytosol] + Pi [cytosol]
   Genes: PPP1R3C

59. (No23)
   1.0767e-06 prot_P28562 [extracellular] + pmet_HMR_9578 [cytosol] → [protein] [cytosol] + H+ [cytosol] + Pi [cytosol]
   Genes: DUSP1

60. (No24)
   1.0767e-06 prot_Q13115 [extracellular] + pmet_HMR_9578 [cytosol] → [protein] [cytosol] + H+ [cytosol] + Pi [cytosol]
   Genes: DUSP4

61. (No25)
   pmet_HMR_9578 [cytosol] + 1.634e-06 prot_P48454 [extracellular] → [protein] [cytosol] + H+ [cytosol] + Pi [cytosol]
   Genes: PPP3CC

62. (No26)
   pmet_HMR_9578 [cytosol] + 1.634e-06 prot_Q8IXW5 [extracellular] → [protein] [cytosol] + H+ [cytosol] + Pi [cytosol]
   Genes: RPAP2

63. (No27)
   2.8607e-07 prot_Q9Y6J8 [extracellular] + pmet_HMR_9578 [cytosol] → [protein] [cytosol] + H+ [cytosol] + Pi [cytosol]
   Genes: STYXL1

64. (No28)
   1.0767e-06 prot_Q99956 [extracellular] + pmet_HMR_9578 [cytosol] → [protein] [cytosol] + H+ [cytosol] + Pi [cytosol]
   Genes: DUSP9

65. (No29)
   pmet_HMR_9578 [cytosol] + 1.634e-06 prot_Q9H0C8 [extracellular] → [protein] [cytosol] + H+ [cytosol] + Pi [cytosol]
   Genes: ILKAP

66. (No30)
   pmet_HMR_9578 [cytosol] + 2.8607e-07 prot_Q13522 [extracellular] → [protein] [cytosol] + H+ [cytosol] + Pi [cytosol]
   Genes: PPP1R1A

67. (No31)
   pmet_HMR_9578 [cytosol] + 2.8607e-07 prot_P30154 [extracellular] → [protein] [cytosol] + H+ [cytosol] + Pi [cytosol]
   Genes: PPP2R1B

68. (No32)
   pmet_HMR_9578 [cytosol] + 1.634e-06 prot_O75688 [extracellular] → [protein] [cytosol] + H+ [cytosol] + Pi [cytosol]
   Genes: PPM1B

69. (No33)
   1.0767e-06 prot_Q16690 [extracellular] + pmet_HMR_9578 [cytosol] → [protein] [cytosol] + H+ [cytosol] + Pi [cytosol]
   Genes: DUSP5

70. (No34)
   1.0767e-06 prot_Q16828 [extracellular] + pmet_HMR_9578 [cytosol] → [protein] [cytosol] + H+ [cytosol] + Pi [cytosol]
   Genes: DUSP6

71. (No35)
   1.0767e-06 prot_Q76I76 [extracellular] + pmet_HMR_9578 [cytosol] → [protein] [cytosol] + H+ [cytosol] + Pi [cytosol]
   Genes: SSH2

72. (No36)
   1.0767e-06 prot_Q9Y6W6 [extracellular] + pmet_HMR_9578 [cytosol] → [protein] [cytosol] + H+ [cytosol] + Pi [cytosol]
   Genes: DUSP10

73. (No37)
   2.8607e-07 prot_O75319 [extracellular] + pmet_HMR_9578 [cytosol] → [protein] [cytosol] + H+ [cytosol] + Pi [cytosol]
   Genes: DUSP11

74. (No38)
   pmet_HMR_9578 [cytosol] + 1.634e-06 prot_Q9GZU7 [extracellular] → [protein] [cytosol] + H+ [cytosol] + Pi [cytosol]
   Genes: CTDSP1

75. (No39)
   pmet_HMR_9578 [cytosol] + 1.634e-06 prot_O15194 [extracellular] → [protein] [cytosol] + H+ [cytosol] + Pi [cytosol]
   Genes: CTDSPL

76. (No40)
   1.0767e-06 prot_Q9H1R2 [extracellular] + pmet_HMR_9578 [cytosol] → [protein] [cytosol] + H+ [cytosol] + Pi [cytosol]
   Genes: DUSP15

77. (No41)
   pmet_HMR_9578 [cytosol] + 1.634e-06 prot_P60510 [extracellular] → [protein] [cytosol] + H+ [cytosol] + Pi [cytosol]
   Genes: PPP4C

78. (No42)
   1.0767e-06 prot_Q9BVJ7 [extracellular] + pmet_HMR_9578 [cytosol] → [protein] [cytosol] + H+ [cytosol] + Pi [cytosol]
   Genes: DUSP23

79. (No43)
   pmet_HMR_9578 [cytosol] + 1.634e-06 prot_Q9NP77 [extracellular] → [protein] [cytosol] + H+ [cytosol] + Pi [cytosol]
   Genes: SSU72

80. (No44)
   1.0767e-06 prot_Q8WTR2 [extracellular] + pmet_HMR_9578 [cytosol] → [protein] [cytosol] + H+ [cytosol] + Pi [cytosol]
   Genes: DUSP19

81. (No45)
   pmet_HMR_9578 [cytosol] + 1.634e-06 prot_Q8N3J5 [extracellular] → [protein] [cytosol] + H+ [cytosol] + Pi [cytosol]
   Genes: PPM1K

82. (No46)
   1.0767e-06 prot_Q16829 [extracellular] + pmet_HMR_9578 [cytosol] → [protein] [cytosol] + H+ [cytosol] + Pi [cytosol]
   Genes: DUSP7

83. (No47)
   pmet_HMR_9578 [cytosol] + 1.634e-06 prot_Q96MI6 [extracellular] → [protein] [cytosol] + H+ [cytosol] + Pi [cytosol]
   Genes: PPM1M

84. (No48)
   pmet_HMR_9578 [cytosol] + 1.634e-06 prot_Q8WVY7 [extracellular] → [protein] [cytosol] + H+ [cytosol] + Pi [cytosol]
   Genes: UBLCP1

85. (No49)
   1.0767e-06 prot_Q8NEJ0 [extracellular] + pmet_HMR_9578 [cytosol] → [protein] [cytosol] + H+ [cytosol] + Pi [cytosol]
   Genes: DUSP18

86. (No50)
   pmet_HMR_9578 [cytosol] + 2.8607e-07 prot_Q9Y5P8 [extracellular] → [protein] [cytosol] + H+ [cytosol] + Pi [cytosol]
   Genes: ENSG00000167393

87. (No2)
   pmet_HMR_9577 [cytosol] + 2.8058e-05 prot_O14920 [extracellular] + 2.8058e-05 prot_O15111 [extracellular] → ADP [cytosol] + phosphoprotein [cytosol]
   Genes: IKBKB and CHUK

88. (No3)
   pmet_HMR_9577 [cytosol] + 1.7361 prot_P19784 [extracellular] + 1.7361 prot_P68400 [extracellular] → ADP [cytosol] + phosphoprotein [cytosol]
   Genes: CSNK2A2 and CSNK2A1

89. (No4)
   pmet_HMR_9577 [cytosol] + 0.00099206 prot_P49336 [extracellular] + 0.00099206 prot_Q9BWU1 [extracellular] → ADP [cytosol] + phosphoprotein [cytosol]
   Genes: CDK8 and CDK19

90. (No5)
   pmet_HMR_9577 [cytosol] + 1.7361 prot_P04049 [extracellular] + 1.7361 prot_P15056 [extracellular] → ADP [cytosol] + phosphoprotein [cytosol]
   Genes: RAF1 and BRAF

91. (No6)
   pmet_HMR_9577 [cytosol] + 2.8058e-05 prot_Q8N5S9 [extracellular] → ADP [cytosol] + phosphoprotein [cytosol]
   Genes: CAMKK1

92. (No7)
   pmet_HMR_9577 [cytosol] + 2.1368e-06 prot_P31323 [extracellular] → ADP [cytosol] + phosphoprotein [cytosol]
   Genes: PRKAR2B

93. (No8)
   pmet_HMR_9577 [cytosol] + 0.0010684 prot_Q99558 [extracellular] → ADP [cytosol] + phosphoprotein [cytosol]
   Genes: MAP3K14

94. (No9)
   pmet_HMR_9577 [cytosol] + 0.0010684 prot_P80192 [extracellular] → ADP [cytosol] + phosphoprotein [cytosol]
   Genes: MAP3K9

95. (No10)
   pmet_HMR_9577 [cytosol] + 0.00099206 prot_Q8IVW4 [extracellular] → ADP [cytosol] + phosphoprotein [cytosol]
   Genes: CDKL3

96. (No11)
   pmet_HMR_9577 [cytosol] + 1.7361 prot_Q96L34 [extracellular] → ADP [cytosol] + phosphoprotein [cytosol]
   Genes: MARK4

97. (No12)
   pmet_HMR_9577 [cytosol] + 0.00099206 prot_O76039 [extracellular] → ADP [cytosol] + phosphoprotein [cytosol]
   Genes: CDKL5

98. (No13)
   pmet_HMR_9577 [cytosol] + 2.8058e-05 prot_Q96NX5 [extracellular] → ADP [cytosol] + phosphoprotein [cytosol]
   Genes: CAMK1G

99. (No14)
   pmet_HMR_9577 [cytosol] + 0.00099206 prot_Q9UQ88 [extracellular] → ADP [cytosol] + phosphoprotein [cytosol]
   Genes: CDK11A

100. (No15)
   5.291e-05 prot_Q9NR20 [extracellular] + pmet_HMR_9577 [cytosol] → ADP [cytosol] + phosphoprotein [cytosol]
   Genes: DYRK4

101. (No16)
   pmet_HMR_9577 [cytosol] + 1.7361 prot_Q8IVH8 [extracellular] → ADP [cytosol] + phosphoprotein [cytosol]
   Genes: MAP4K3

102. (No17)
   pmet_HMR_9577 [cytosol] + 1.7361 prot_Q9Y4K4 [extracellular] → ADP [cytosol] + phosphoprotein [cytosol]
   Genes: MAP4K5

103. (No18)
   5.291e-05 prot_P49759 [extracellular] + pmet_HMR_9577 [cytosol] → ADP [cytosol] + phosphoprotein [cytosol]
   Genes: CLK1

104. (No19)
   pmet_HMR_9577 [cytosol] + 2.8058e-05 prot_P24723 [extracellular] → ADP [cytosol] + phosphoprotein [cytosol]
   Genes: PRKCH

105. (No20)
   pmet_HMR_9577 [cytosol] + 1.7361 prot_Q86Y07 [extracellular] → ADP [cytosol] + phosphoprotein [cytosol]
   Genes: VRK2

106. (No21)
   0.003268 prot_P46734 [extracellular] + pmet_HMR_9577 [cytosol] → ADP [cytosol] + phosphoprotein [cytosol]
   Genes: MAP2K3

107. (No22)
   pmet_HMR_9577 [cytosol] + 1.7361 prot_Q9UIK4 [extracellular] → ADP [cytosol] + phosphoprotein [cytosol]
   Genes: DAPK2

108. (No23)
   pmet_HMR_9577 [cytosol] + 1.7361 prot_O75962 [extracellular] → ADP [cytosol] + phosphoprotein [cytosol]
   Genes: TRIO

109. (No24)
   pmet_HMR_9577 [cytosol] + 0.00028345 prot_P45984 [extracellular] → ADP [cytosol] + phosphoprotein [cytosol]
   Genes: MAPK9

110. (No25)
   pmet_HMR_9577 [cytosol] + 5.0505e-06 prot_P19525 [extracellular] → ADP [cytosol] + phosphoprotein [cytosol]
   Genes: EIF2AK2

111. (No26)
   pmet_HMR_9577 [cytosol] + 2.8058e-05 prot_Q13554 [extracellular] → ADP [cytosol] + phosphoprotein [cytosol]
   Genes: CAMK2B

112. (No27)
   pmet_HMR_9577 [cytosol] + 1.7361 prot_Q9BVS4 [extracellular] → ADP [cytosol] + phosphoprotein [cytosol]
   Genes: RIOK2

113. (No28)
   pmet_HMR_9577 [cytosol] + 0.00099206 prot_Q00537 [extracellular] → ADP [cytosol] + phosphoprotein [cytosol]
   Genes: CDK17

114. (No29)
   pmet_HMR_9577 [cytosol] + 1.7361 prot_Q9H4A3 [extracellular] → ADP [cytosol] + phosphoprotein [cytosol]
   Genes: WNK1

115. (No30)
   pmet_HMR_9577 [cytosol] + 1.7361 prot_Q9H2X6 [extracellular] → ADP [cytosol] + phosphoprotein [cytosol]
   Genes: HIPK2

116. (No31)
   pmet_HMR_9577 [cytosol] + 2.8058e-05 prot_Q16513 [extracellular] → ADP [cytosol] + phosphoprotein [cytosol]
   Genes: PKN2

117. (No32)
   0.003268 prot_P45985 [extracellular] + pmet_HMR_9577 [cytosol] → ADP [cytosol] + phosphoprotein [cytosol]
   Genes: MAP2K4

118. (No33)
   pmet_HMR_9577 [cytosol] + 1.7361 prot_Q9H2G2 [extracellular] → ADP [cytosol] + phosphoprotein [cytosol]
   Genes: SLK

119. (No34)
   pmet_HMR_9577 [cytosol] + 0.00099206 prot_Q14004 [extracellular] → ADP [cytosol] + phosphoprotein [cytosol]
   Genes: CDK13

120. (No35)
   pmet_HMR_9577 [cytosol] + 2.8058e-05 prot_Q05513 [extracellular] → ADP [cytosol] + phosphoprotein [cytosol]
   Genes: PRKCZ

121. (No36)
   pmet_HMR_9577 [cytosol] + 1.7361 prot_Q13464 [extracellular] → ADP [cytosol] + phosphoprotein [cytosol]
   Genes: ROCK1

122. (No37)
   pmet_HMR_9577 [cytosol] + 0.00028345 prot_Q16659 [extracellular] → ADP [cytosol] + phosphoprotein [cytosol]
   Genes: MAPK6

123. (No38)
   5.291e-05 prot_Q96S53 [extracellular] + pmet_HMR_9577 [cytosol] → ADP [cytosol] + phosphoprotein [cytosol]
   Genes: TESK2

124. (No39)
   pmet_HMR_9577 [cytosol] + 1.7361 prot_P19784 [extracellular] → ADP [cytosol] + phosphoprotein [cytosol]
   Genes: CSNK2A2

125. (No40)
   pmet_HMR_9577 [cytosol] + 2.8058e-05 prot_Q9UQM7 [extracellular] → ADP [cytosol] + phosphoprotein [cytosol]
   Genes: CAMK2A

126. (No41)
   pmet_HMR_9577 [cytosol] + 1.7361 prot_O95819 [extracellular] → ADP [cytosol] + phosphoprotein [cytosol]
   Genes: MAP4K4

127. (No42)
   pmet_HMR_9577 [cytosol] + 1.7361 prot_Q15349 [extracellular] → ADP [cytosol] + phosphoprotein [cytosol]
   Genes: RPS6KA2

128. (No43)
   pmet_HMR_9577 [cytosol] + 1.4172e-05 prot_P17612 [extracellular] → ADP [cytosol] + phosphoprotein [cytosol]
   Genes: PRKACA

129. (No44)
   pmet_HMR_9577 [cytosol] + 1.7361 prot_Q15772 [extracellular] → ADP [cytosol] + phosphoprotein [cytosol]
   Genes: SPEG

130. (No45)
   pmet_HMR_9577 [cytosol] + 1.7361 prot_Q7KZI7 [extracellular] → ADP [cytosol] + phosphoprotein [cytosol]
   Genes: MARK2

131. (No46)
   pmet_HMR_9577 [cytosol] + 1.7361 prot_O94804 [extracellular] → ADP [cytosol] + phosphoprotein [cytosol]
   Genes: STK10

132. (No47)
   pmet_HMR_9577 [cytosol] + 0.0010684 prot_O43283 [extracellular] → ADP [cytosol] + phosphoprotein [cytosol]
   Genes: MAP3K13

133. (No48)
   pmet_HMR_9577 [cytosol] + 1.7361 prot_O60285 [extracellular] → ADP [cytosol] + phosphoprotein [cytosol]
   Genes: NUAK1

134. (No49)
   pmet_HMR_9577 [cytosol] + 1.7361 prot_P27448 [extracellular] → ADP [cytosol] + phosphoprotein [cytosol]
   Genes: MARK3

135. (No50)
   0.003268 prot_O14733 [extracellular] + pmet_HMR_9577 [cytosol] → ADP [cytosol] + phosphoprotein [cytosol]
   Genes: MAP2K7

136. (No51)
   pmet_HMR_9577 [cytosol] + 1.7361 prot_O75914 [extracellular] → ADP [cytosol] + phosphoprotein [cytosol]
   Genes: PAK3

137. (No52)
   pmet_HMR_9577 [cytosol] + 1.7361 prot_P10398 [extracellular] → ADP [cytosol] + phosphoprotein [cytosol]
   Genes: ARAF

138. (No53)
   pmet_HMR_9577 [cytosol] + 1.7361 prot_Q9BUB5 [extracellular] → ADP [cytosol] + phosphoprotein [cytosol]
   Genes: MKNK1

139. (No54)
   pmet_HMR_9577 [cytosol] + 0.00099206 prot_Q9UQ07 [extracellular] → ADP [cytosol] + phosphoprotein [cytosol]
   Genes: MOK

140. (No55)
   pmet_HMR_9577 [cytosol] + 1.7361 prot_O94768 [extracellular] → ADP [cytosol] + phosphoprotein [cytosol]
   Genes: STK17B

141. (No56)
   pmet_HMR_9577 [cytosol] + 1.7361 prot_Q8IYT8 [extracellular] → ADP [cytosol] + phosphoprotein [cytosol]
   Genes: ULK2

142. (No57)
   pmet_HMR_9577 [cytosol] + 0.0010684 prot_Q9Y6R4 [extracellular] → ADP [cytosol] + phosphoprotein [cytosol]
   Genes: MAP3K4

143. (No58)
   pmet_HMR_9577 [cytosol] + 1.7361 prot_Q6P0Q8 [extracellular] → ADP [cytosol] + phosphoprotein [cytosol]
   Genes: MAST2

144. (No59)
   pmet_HMR_9577 [cytosol] + 1.7361 prot_Q9BQI3 [extracellular] → ADP [cytosol] + phosphoprotein [cytosol]
   Genes: EIF2AK1

145. (No60)
   pmet_HMR_9577 [cytosol] + 0.00028345 prot_Q9UBE8 [extracellular] → ADP [cytosol] + phosphoprotein [cytosol]
   Genes: NLK

146. (No61)
   pmet_HMR_9577 [cytosol] + 1.7361 prot_O14965 [extracellular] → ADP [cytosol] + phosphoprotein [cytosol]
   Genes: AURKA

147. (No62)
   pmet_HMR_9577 [cytosol] + 1.7361 prot_Q8IW41 [extracellular] → ADP [cytosol] + phosphoprotein [cytosol]
   Genes: MAPKAPK5

148. (No63)
   pmet_HMR_9577 [cytosol] + 0.0010684 prot_Q9NYL2 [extracellular] → ADP [cytosol] + phosphoprotein [cytosol]
   Genes: MAP3K20

149. (No64)
   pmet_HMR_9577 [cytosol] + 0.0010684 prot_Q13233 [extracellular] → ADP [cytosol] + phosphoprotein [cytosol]
   Genes: MAP3K1

150. (No65)
   pmet_HMR_9577 [cytosol] + 1.7361 prot_Q96SB4 [extracellular] → ADP [cytosol] + phosphoprotein [cytosol]
   Genes: SRPK1

151. (No66)
   pmet_HMR_9577 [cytosol] + 1.7361 prot_O00311 [extracellular] → ADP [cytosol] + phosphoprotein [cytosol]
   Genes: CDC7

152. (No67)
   pmet_HMR_9577 [cytosol] + 1.7361 prot_O60307 [extracellular] → ADP [cytosol] + phosphoprotein [cytosol]
   Genes: MAST3

153. (No68)
   pmet_HMR_9577 [cytosol] + 1.7361 prot_Q9HBH9 [extracellular] → ADP [cytosol] + phosphoprotein [cytosol]
   Genes: MKNK2

154. (No69)
   pmet_HMR_9577 [cytosol] + 0.00028345 prot_P28482 [extracellular] → ADP [cytosol] + phosphoprotein [cytosol]
   Genes: MAPK1

155. (No70)
   pmet_HMR_9577 [cytosol] + 0.00099206 prot_Q00532 [extracellular] → ADP [cytosol] + phosphoprotein [cytosol]
   Genes: CDKL1

156. (No71)
   pmet_HMR_9577 [cytosol] + 1.7361 prot_Q99986 [extracellular] → ADP [cytosol] + phosphoprotein [cytosol]
   Genes: VRK1

157. (No72)
   pmet_HMR_9577 [cytosol] + 1.7361 prot_O75582 [extracellular] → ADP [cytosol] + phosphoprotein [cytosol]
   Genes: RPS6KA5

158. (No73)
   pmet_HMR_9577 [cytosol] + 1.7361 prot_Q13043 [extracellular] → ADP [cytosol] + phosphoprotein [cytosol]
   Genes: STK4

159. (No74)
   pmet_HMR_9577 [cytosol] + 1.7361 prot_P68400 [extracellular] → ADP [cytosol] + phosphoprotein [cytosol]
   Genes: CSNK2A1

160. (No75)
   pmet_HMR_9577 [cytosol] + 1.7361 prot_O14730 [extracellular] → ADP [cytosol] + phosphoprotein [cytosol]
   Genes: RIOK3

161. (No76)
   pmet_HMR_9577 [cytosol] + 1.7361 prot_Q9P1W9 [extracellular] → ADP [cytosol] + phosphoprotein [cytosol]
   Genes: PIM2

162. (No77)
   pmet_HMR_9577 [cytosol] + 0.00099206 prot_Q00536 [extracellular] → ADP [cytosol] + phosphoprotein [cytosol]
   Genes: CDK16

163. (No78)
   pmet_HMR_9577 [cytosol] + 1.7361 prot_Q9Y6E0 [extracellular] → ADP [cytosol] + phosphoprotein [cytosol]
   Genes: STK24

164. (No79)
   pmet_HMR_9577 [cytosol] + 0.00028345 prot_P27361 [extracellular] → ADP [cytosol] + phosphoprotein [cytosol]
   Genes: MAPK3

165. (No80)
   pmet_HMR_9577 [cytosol] + 1.7361 prot_Q96BR1 [extracellular] → ADP [cytosol] + phosphoprotein [cytosol]
   Genes: SGK3

166. (No81)
   pmet_HMR_9577 [cytosol] + 5.0505e-06 prot_O43353 [extracellular] → ADP [cytosol] + phosphoprotein [cytosol]
   Genes: RIPK2

167. (No82)
   pmet_HMR_9577 [cytosol] + 1.7361 prot_Q13188 [extracellular] → ADP [cytosol] + phosphoprotein [cytosol]
   Genes: STK3

168. (No83)
   pmet_HMR_9577 [cytosol] + 1.7361 prot_Q09013 [extracellular] → ADP [cytosol] + phosphoprotein [cytosol]
   Genes: DMPK

169. (No84)
   pmet_HMR_9577 [cytosol] + 2.1368e-06 prot_Q8IV63 [extracellular] → ADP [cytosol] + phosphoprotein [cytosol]
   Genes: VRK3

170. (No85)
   5.291e-05 prot_Q9Y463 [extracellular] + pmet_HMR_9577 [cytosol] → ADP [cytosol] + phosphoprotein [cytosol]
   Genes: DYRK1B

171. (No86)
   pmet_HMR_9577 [cytosol] + 1.7361 prot_P31751 [extracellular] → ADP [cytosol] + phosphoprotein [cytosol]
   Genes: AKT2

172. (No87)
   pmet_HMR_9577 [cytosol] + 2.8058e-05 prot_Q9BZL6 [extracellular] → ADP [cytosol] + phosphoprotein [cytosol]
   Genes: PRKD2

173. (No88)
   pmet_HMR_9577 [cytosol] + 1.7361 prot_Q9Y2H9 [extracellular] → ADP [cytosol] + phosphoprotein [cytosol]
   Genes: MAST1

174. (No89)
   pmet_HMR_9577 [cytosol] + 0.00099206 prot_Q00534 [extracellular] → ADP [cytosol] + phosphoprotein [cytosol]
   Genes: CDK6

175. (No90)
   pmet_HMR_9577 [cytosol] + 2.1368e-06 prot_Q9UGJ0 [extracellular] → ADP [cytosol] + phosphoprotein [cytosol]
   Genes: PRKAG2

176. (No91)
   pmet_HMR_9577 [cytosol] + 1.7361 prot_P53667 [extracellular] → ADP [cytosol] + phosphoprotein [cytosol]
   Genes: LIMK1

177. (No92)
   5.291e-05 prot_Q15569 [extracellular] + pmet_HMR_9577 [cytosol] → ADP [cytosol] + phosphoprotein [cytosol]
   Genes: TESK1

178. (No93)
   pmet_HMR_9577 [cytosol] + 0.00028345 prot_P45983 [extracellular] → ADP [cytosol] + phosphoprotein [cytosol]
   Genes: MAPK8

179. (No94)
   pmet_HMR_9577 [cytosol] + 2.8058e-05 prot_P36894 [extracellular] → ADP [cytosol] + phosphoprotein [cytosol]
   Genes: BMPR1A

180. (No95)
   pmet_HMR_9577 [cytosol] + 0.0010684 prot_P41279 [extracellular] → ADP [cytosol] + phosphoprotein [cytosol]
   Genes: MAP3K8

181. (No96)
   pmet_HMR_9577 [cytosol] + 1.7361 prot_P23443 [extracellular] → ADP [cytosol] + phosphoprotein [cytosol]
   Genes: RPS6KB1

Subsystem: Isolated